A KEGG organism pathway
Organism: Burkholderia pseudomallei BPC006 (Prokaryotes > Bacteria > Betaproteobacteria > Burkholderia)
Derived from the reference map by orthology, which does not show that the pathway is active here.
Only part of this genome's gene assignments is listed here.

Genes:
- BPC006_II2053: type III effector protein IpaD/SipD/SspD [K13287]
- BPC006_II2049: putative guanine nucleotide exchange factor sopE [K13741]

This pathway is Bacterial invasion of epithelial cells - Burkholderia pseudomallei BPC006.
KEGG pathway bpq05100
Class: Human Diseases > Infectious disease: bacterial

Many pathogenic bacteria can invade phagocytic and non-phagocytic cells and colonize them intracellularly, then become disseminated to other cells. Invasive bacteria induce their own uptake by non-phagocytic host cells (e.g. epithelial cells) using two mechanisms referred to as zipper model and trigger model. Listeria, Staphylococcus, Streptococcus, and Yersinia are examples of bacteria that enter using the zipper model. These bacteria express proteins on their surfaces that interact with cellular receptors, initiating signalling cascades that result in close apposition of the cellular membrane around the entering bacteria. Shigella and Salmonella are the examples of bacteria entering cells using the trigger model. These bacteria use type III secretion systems to inject protein effectors that interact with the actin cytoskeleton.
